One subsystem of 1496.32583.PATRIC.KEGGprot.bhi (csbl/cdifficile_diet_interactions), a genome-scale metabolic model of an organism or community that the file does not name: 14 reactions and 19 genes.
The model file names no subsystems; reactions are grouped by the subsystem or pathway that their identifiers have in BiGG, VMH, KEGG or MetaCyc, so a group may be only a fragment of its pathway.
The model names genes by KEGG entries, such as cpat:CLPA_c03700. These are probably homologs, not this organism's own genes.

1. rxn11965, EC 2.7.1.69
   TRHL + Protein N-pros-phosphohistidine <-> Trehalose 6-phosphate + Protein histidine  (cytosol)
   Genes: cpat:CLPA_c03700 or cdf:CD630_30270

2. Alpha,Alpha-Trehalose-6-Phosphate Phosphoglucohydrolase, EC 3.2.1.122
   H2O + Trehalose 6-phosphate <-> ALPHA-D-GLUCOSE + 6-O-phosphonato-alpha-D-glucopyranose  (cytosol)
   Genes: elp:P12B_c3817 or cdf:CD630_08640

3. Maltose:phosphate 1-beta-D-glucosyltransferase, EC 2.4.1.8
   beta-D-Glucose 1-phosphate + ALPHA-D-GLUCOSE -> Phosphate + Maltose  (cytosol)
   Genes: cdf:CD630_21880

4. Protein-N(pai)-phosphohistidine:sugar N(pai)-phosphotransferase, EC 2.7.1.69
   Maltose + Protein N-pros-phosphohistidine <-> maltose-6-phosphate + Protein histidine  (cytosol)
   Genes: jeh:EJN90_09385 or cdf:CD630_30270 or cdf:CD630_30300

5. Maltose-6'-phosphate 6-phosphoglucohydrolase, EC 3.2.1.122
   H2O + maltose-6-phosphate <-> ALPHA-D-GLUCOSE + 6-O-phosphonato-alpha-D-glucopyranose  (cytosol)
   Genes: elp:P12B_c3817 or cdf:CD630_08640

6. maltose glucohydrolase, EC 3.2.1.20
   H2O + Maltose <-> 2 ALPHA-D-GLUCOSE  (cytosol)
   Genes: bif:N288_07385

7. R06088, EC 3.2.1.20, 3.2.1.26, 3.2.1.48
   H2O + Sucrose <-> FRUCTOSE + ALPHA-D-GLUCOSE  (cytosol)
   Genes: bif:N288_07385

8. R06212, EC 2.7.1.69
   Sucrose + Protein N-pros-phosphohistidine <-> 6-Phosphosucrose + Protein histidine  (cytosol)
   Genes: rum:CK1_30570 or wjo:FOL01_1160

9. beta-D-Glucose 1-phosphate 1,6-phosphomutase, EC 5.4.2.6
   beta-D-Glucose 1-phosphate <-> beta-D-Glucose 6-phosphate  (cytosol)
   Genes: cdf:CD630_21890 or cbe:Cbei_1772

10. 1,4-alpha-D-Glucan:orthophosphate alpha-D-glucosyltransferase, EC 2.4.1.1
   Amylose + Glucose-1-phosphate <-> Starch + Phosphate  (cytosol)
   Genes: theu:HPC62_18380 or pdc:CDIF630_01005

11. Ctp:Alpha-D-Glucose-1-Phosphate Cytidylyltransferase, EC 2.7.7.33
   CTP + Glucose-1-phosphate <-> CDP-glucose + PPi  (cytosol)
   Genes: hals:D7D81_17915

12. Adenosine Diphosphate Glucose Pyrophosphorylase, EC 2.7.7.27
   ATP + Glucose-1-phosphate -> ADPglucose + PPi  (cytosol)
   Genes: cdf:CD630_08820 or cdf:CD630_08830

13. D-Glucoside glucohydrolase, EC 3.2.1.21
   D-Glucoside + H2O <-> ROH + D-Glucose  (cytosol)
   Genes: noa:BKM31_32915 or now:GBF35_11770

14. Cellobiose Glucohydrolase, EC 3.2.1.21
   CELB + H2O <-> 2 beta-D-Glucose  (cytosol)
   Genes: noa:BKM31_32915 or now:GBF35_11770

Genes: jeh:EJN90_09385, cdf:CD630_30270, cdf:CD630_30300, cpat:CLPA_c03700, cdf:CD630_21880, cdf:CD630_21890, cbe:Cbei_1772, rum:CK1_30570, wjo:FOL01_1160, bif:N288_07385, theu:HPC62_18380, pdc:CDIF630_01005, hals:D7D81_17915, elp:P12B_c3817, cdf:CD630_08640, cdf:CD630_08820, cdf:CD630_08830, noa:BKM31_32915, now:GBF35_11770

Subsystem: Starch and sucrose metabolism